Gut microbiome atlas model msp_0378: Starch and sucrose metabolism
Organism: [Eubacterium] sp. CAG:156 (metagenomic species pangenome msp_0378)
18 reactions.
The model file names no subsystems; reactions are grouped by the subsystem or pathway that their identifiers have in BiGG, VMH, KEGG or MetaCyc, so a group may be only a fragment of its pathway.

1. beta-D-Glucoside glucohydrolase (rxn00020), EC 3.2.1.21
   H2O + CELB -> 2 beta-D-Glucose  (cytosol)

2. 1,4-beta-D-Glucan glucohydrolase (rxn00222), EC 3.2.1.74, 3.2.1.21
   H2O + CELB -> 2 D-Glucose  (cytosol)

3. Cellobiose:orthophosphate alpha-D-glucosyltransferase (rxn00698), EC 2.4.1.20
   Phosphate + H+ + CELB <-> D-Glucose + Glucose-1-phosphate  (cytosol)

4. Maltose:orthophosphate 1-beta-D-glucosyltransferase (rxn01132), EC 2.4.1.8
   Phosphate + H+ + Maltose <-> D-Glucose + beta-D-Glucose 1-phosphate  (cytosol)

5. alpha,alpha-Trehalose:orthophosphate beta-D-glucosyltransferase (rxn01966), EC 2.4.1.64
   Phosphate + H+ + TRHL <-> D-Glucose + beta-D-Glucose 1-phosphate  (cytosol)

6. Amylomaltase (maltotriose) (rxn08126), EC 2.4.1.25
   Maltose + Amylotriose <-> D-Glucose + Maltotetraose  (cytosol)

7. Amylomaltase (maltotetraose) (rxn08127), EC 2.4.1.25
   Maltose + Maltotetraose <-> D-Glucose + Maltopentaose  (cytosol)

8. Amylomaltase (maltopentaose) (rxn08128), EC 2.4.1.25
   Maltose + Maltopentaose <-> D-Glucose + Maltohexaose  (cytosol)

9. beta-D-Glucose 1-phosphate 1,6-phosphomutase (rxn01967), EC 5.4.2.6
   beta-D-Glucose 1-phosphate <-> beta-D-Glucose 6-phosphate  (cytosol)

10. ATP:alpha-D-glucose-1-phosphate adenyltransferase (rxn00695), EC 2.7.7.27
   ATP + Glucose-1-phosphate <-> PPi + ADPglucose  (cytosol)

11. CTP:D-glucose-1-phosphate cytidylyltransferase (rxn00702), EC 2.7.7.33
   CTP + Glucose-1-phosphate <-> PPi + CDP-glucose  (cytosol)

12. 1,4-alpha-D-Glucan:orthophosphate alpha-D-glucosyltransferase (rxn06096), EC 2.4.1.1
   Phosphate + H+ + Starch <-> Glucose-1-phosphate + Amylose  (cytosol)

13. Sucrose 6-phosphate fructohydrolase (rxn02760), EC 3.2.1.26
   H2O + 6-Phosphosucrose -> D-glucose-6-phosphate + D-Fructose  (cytosol)

14. Dextrin 6-alpha-D-glucanohydrolase (rxn06094), EC 3.2.1.33
   H2O + Starch -> D-Glucose + Amylose  (cytosol)

15. Cyclomaltodextrin dextrin-hydrolase (decyclizing) (rxn06316), EC 3.2.1.54
   H2O + Cyclomaltodextrin -> Maltodextrin  (cytosol)

16. D-Glucoside glucohydrolase (rxn06403), EC 3.2.1.21
   H2O + D-Glucoside -> D-Glucose + ROH  (cytosol)

17. 1,4-alpha-D-Glucan maltohydrolase (rxn06097), EC 3.2.1.2
   Starch -> 4 D-Glucose + Maltose  (cytosol)

18. alpha-D-Glucoside glucohydrolase (rxn00022), EC 3.2.1.20
   H2O + Maltose -> 2 D-Glucose  (cytosol)